filtered-Reactions.tbl (DriesClose/Validation-PaRMMoSaHN): mitochondrial NADPH production (yeast)
Organism: an organism or community that the file does not name
8 reactions and 4 genes.

1. ATP:NAD+ 2'-phosphotransferase, EC 2.7.1.23
   ATP + NAD -> H+ + ADP + NADP  (cytosol)
   Genes: KDHFCO_02020

2. ATP:NADH 2'-phosphotransferase, EC 2.7.1.86, 2.7.1.96
   ATP + NADH -> H+ + ADP + NADPH  (cytosol)
   Genes: KDHFCO_02020

3. NADH:ubiquinone oxidoreductase, EC 7.1.1.2, 1.6.5.3
   H+ + NADH + Q -> NAD + QH2  (cytosol)
   Genes: KDHFCO_01890 or KDHFCO_09010 or KDHFCO_09015

4. NAD kinase (GTP), EC 2.7.1.23
   NAD + GTP -> H+ + NADP + GDP  (cytosol)
   Genes: KDHFCO_02020

5. NAD kinase (dATP), EC 2.7.1.23
   NAD + dATP -> H+ + NADP + dADP  (cytosol)
   Genes: KDHFCO_02020

6. NAD kinase (dGTP), EC 2.7.1.23
   NAD + dGTP -> H+ + NADP + dGDP  (cytosol)
   Genes: KDHFCO_02020

7. NAD kinase (dCTP), EC 2.7.1.23
   NAD + dCTP -> H+ + NADP + dCDP  (cytosol)
   Genes: KDHFCO_02020

8. NAD kinase (dTTP), EC 2.7.1.23
   NAD + TTP -> H+ + NADP + dTDP  (cytosol)
   Genes: KDHFCO_02020

Genes: KDHFCO_02020, KDHFCO_01890, KDHFCO_09010, KDHFCO_09015